Transport in Lactiplantibacillus plantarum
Subsystem of Lactobacillus plantarum strain 8 PA 3 (Tjmoutinho/Lactobacillus), a genome-scale metabolic model of Lactiplantibacillus plantarum. It holds 108 reactions and 113 genes.
The model file names no subsystems; reactions are grouped by the subsystem or pathway that their identifiers have in BiGG, VMH, KEGG or MetaCyc, so a group may be only a fragment of its pathway.

1. hydrogenase (ubiquinone-8: 2 protons) (rxn10118_c), EC 1.18.99.1
   2 H+ [cytosol] + H2 [cytosol] + Ubiquinone-8 [cytosol] -> 2 H+ [extracellular] + Ubiquinol-8 [cytosol]
   Genes: 1590_._545_._peg_._1381

2. L-methionine R-oxide transport via ABC system (rxn05614_c)
   H2O [cytosol] + ATP [cytosol] + L-methionine R-oxide [extracellular] -> ADP [cytosol] + Phosphate [cytosol] + H+ [cytosol] + L-methionine R-oxide [cytosol]
   Genes: (1590_._545_._peg_._1694 or 1590_._545_._peg_._2798 or 1590_._545_._peg_._449) and (1590_._545_._peg_._1696 or 1590_._545_._peg_._2797 or 1590_._545_._peg_._448)

3. Lead (Pb+2) ABC transporter (rxn10344_c)
   H2O [cytosol] + ATP [cytosol] + Pb [cytosol] -> ADP [cytosol] + Phosphate [cytosol] + H+ [cytosol] + Pb [extracellular]
   Genes: 1590_._545_._peg_._1426 or 1590_._545_._peg_._2258 or 1590_._545_._peg_._2437

4. glycine transport in/out via proton symport (rxn05582_c), EC 2.A.3.1.-
   Glycine [extracellular] + H+ [extracellular] <-> Glycine [cytosol] + H+ [cytosol]
   Genes: 1590_._545_._peg_._2417 or 1590_._545_._peg_._2861 or 1590_._545_._peg_._649

5. oligopeptide-transporting ATPase (rxn05542_c), EC 3.6.3.23, 3.A.1.5.-
   H2O [cytosol] + ATP [cytosol] + L-alanylglycine [extracellular] -> ADP [cytosol] + Phosphate [cytosol] + H+ [cytosol] + L-alanylglycine [cytosol]
   Genes: 1590_._545_._peg_._156 or 1590_._545_._peg_._158 or 1590_._545_._peg_._157 or (1590_._545_._peg_._1230 or 1590_._545_._peg_._1481 or 1590_._545_._peg_._1572 or 1590_._545_._peg_._1573 or 1590_._545_._peg_._160 or 1590_._545_._peg_._2939 or 1590_._545_._peg_._2960)

6. Dipeptide transport via ABC system (ala-thr) (rxn05545_c), EC 3.A.1.5.-
   H2O [cytosol] + ATP [cytosol] + ala-L-Thr-L [extracellular] -> ADP [cytosol] + Phosphate [cytosol] + H+ [cytosol] + ala-L-Thr-L [cytosol]
   Genes: 1590_._545_._peg_._156 or 1590_._545_._peg_._158 or 1590_._545_._peg_._157 or (1590_._545_._peg_._1230 or 1590_._545_._peg_._1481 or 1590_._545_._peg_._1572 or 1590_._545_._peg_._1573 or 1590_._545_._peg_._160 or 1590_._545_._peg_._2939 or 1590_._545_._peg_._2960)

7. Dipeptide transport via ABC system (ala-glu) (rxn05541_c), EC 3.A.1.5.-
   H2O [cytosol] + ATP [cytosol] + ala-L-glu-L [extracellular] -> ADP [cytosol] + Phosphate [cytosol] + H+ [cytosol] + ala-L-glu-L [cytosol]
   Genes: 1590_._545_._peg_._156 or 1590_._545_._peg_._158 or 1590_._545_._peg_._157 or (1590_._545_._peg_._1230 or 1590_._545_._peg_._1481 or 1590_._545_._peg_._1572 or 1590_._545_._peg_._1573 or 1590_._545_._peg_._160 or 1590_._545_._peg_._2939 or 1590_._545_._peg_._2960)

8. salicin transport via PEP:Pyr PTS (rxn05647_c)
   Phosphoenolpyruvate [cytosol] + Salicin [extracellular] <-> Pyruvate [cytosol] + Salicin-6P [cytosol]
   Genes: (1590_._545_._peg_._1136 or 1590_._545_._peg_._2556 or 1590_._545_._peg_._2569) and (1590_._545_._peg_._1136 or 1590_._545_._peg_._2556 or 1590_._545_._peg_._2569) and (1590_._545_._peg_._1136 or 1590_._545_._peg_._2556 or 1590_._545_._peg_._2569 or 1590_._545_._peg_._3176) and 1590_._545_._peg_._150

9. D-glucosamine transport via PEP:Pyr PTS (rxn05569_c)
   Phosphoenolpyruvate [cytosol] + GLUM [extracellular] <-> Pyruvate [cytosol] + D-Glucosamine phosphate [cytosol]
   Genes: 1590_._545_._peg_._150

10. D-fructose transport via PEP:Pyr PTS (rxn05560_c)
   Phosphoenolpyruvate [cytosol] + D-Fructose [extracellular] <-> Pyruvate [cytosol] + D-fructose-1-phosphate [cytosol]
   Genes: (1590_._545_._peg_._1937 or 1590_._545_._peg_._2560) and (1590_._545_._peg_._1937 or 1590_._545_._peg_._2560) and 1590_._545_._peg_._150 and 1590_._545_._peg_._1937

11. mannitol transport via PEP:Pyr PTS (rxn05617_c)
   Phosphoenolpyruvate [cytosol] + D-Mannitol [extracellular] <-> Pyruvate [cytosol] + D-mannitol-1-phosphate [cytosol]
   Genes: 1590_._545_._peg_._150 and 1590_._545_._peg_._1602 and 1590_._545_._peg_._1602 and 1590_._545_._peg_._1604

12. maltose transport via PEP:Pyr PTS (rxn05607_c)
   Phosphoenolpyruvate [cytosol] + Maltose [extracellular] <-> Pyruvate [cytosol] + maltose-6-phosphate [cytosol]
   Genes: 1590_._545_._peg_._150

13. sucrose transport via PEP:Pyr PTS (rxn05655_c)
   Phosphoenolpyruvate [cytosol] + Sucrose [extracellular] <-> Pyruvate [cytosol] + 6-Phosphosucrose [cytosol]
   Genes: (1590_._545_._peg_._1561 or 1590_._545_._peg_._661 or 1590_._545_._peg_._935) and (1590_._545_._peg_._1561 or 1590_._545_._peg_._661 or 1590_._545_._peg_._935) and 1590_._545_._peg_._150

14. Galactitol transport via PEP:Pyr PTS (rxn05567_c)
   Phosphoenolpyruvate [cytosol] + Dulcose [extracellular] <-> Pyruvate [cytosol] + Galactitol 1-phosphate [cytosol]
   Genes: 1590_._545_._peg_._150 and 1590_._545_._peg_._2586 and 1590_._545_._peg_._2587

15. N-Acetyl-D-glucosamine transport via PEP:Pyr PTS (rxn05485_c)
   Phosphoenolpyruvate [cytosol] + N-Acetyl-D-glucosamine [extracellular] <-> Pyruvate [cytosol] + N-Acetyl-D-glucosamine 6-phosphate [cytosol]
   Genes: (1590_._545_._peg_._2332 or 1590_._545_._peg_._63) and (1590_._545_._peg_._2332 or 1590_._545_._peg_._63) and 1590_._545_._peg_._150

16. arbutin transport via PEP:Pyr PTS (rxn05501_c)
   Phosphoenolpyruvate [cytosol] + Ursin [extracellular] <-> Pyruvate [cytosol] + Arbutin-6P [cytosol]
   Genes: (1590_._545_._peg_._1136 or 1590_._545_._peg_._2556 or 1590_._545_._peg_._2569) and (1590_._545_._peg_._1136 or 1590_._545_._peg_._2556 or 1590_._545_._peg_._2569) and (1590_._545_._peg_._1136 or 1590_._545_._peg_._2556 or 1590_._545_._peg_._2569 or 1590_._545_._peg_._3176) and 1590_._545_._peg_._150

17. D-sorbitol transport via PEP:Pyr PTS (rxn10184_c)
   Phosphoenolpyruvate [cytosol] + Sorbitol [extracellular] <-> Pyruvate [cytosol] + Sorbitol 6-phosphate [cytosol]
   Genes: 1590_._545_._peg_._150 and 1590_._545_._peg_._2987 and 1590_._545_._peg_._2989

18. D-mannose transport via PEP:Pyr PTS (rxn05610_c)
   Phosphoenolpyruvate [cytosol] + D-Mannose [extracellular] <-> Pyruvate [cytosol] + D-mannose-6-phosphate [cytosol]
   Genes: 1590_._545_._peg_._523 or ((1590_._545_._peg_._521 or 1590_._545_._peg_._526 or 1590_._545_._peg_._527) and (1590_._545_._peg_._521 or 1590_._545_._peg_._526 or 1590_._545_._peg_._527) and 1590_._545_._peg_._150 and 1590_._545_._peg_._522)

19. D-glucose transport via PEP:Pyr PTS (rxn05226_c)
   D-Glucose [extracellular] + Phosphoenolpyruvate [cytosol] <-> Pyruvate [cytosol] + D-glucose-6-phosphate [cytosol]
   Genes: 1590_._545_._peg_._150

20. trehalose transport via PEP:Pyr PTS (rxn02005_c)
   Phosphoenolpyruvate [cytosol] + TRHL [extracellular] <-> Pyruvate [cytosol] + Trehalose 6-phosphate [cytosol]
   Genes: (1590_._545_._peg_._1624 or 1590_._545_._peg_._1625 or 1590_._545_._peg_._680) and (1590_._545_._peg_._1624 or 1590_._545_._peg_._1625 or 1590_._545_._peg_._680) and 1590_._545_._peg_._150

21. cellobiose transport via PEP:Pyr PTS (rxn05518_c)
   Phosphoenolpyruvate [cytosol] + CELB [extracellular] <-> Pyruvate [cytosol] + cellobiose 6-phoshate [cytosol]
   Genes: ((1590_._545_._peg_._1404 or 1590_._545_._peg_._1641 or 1590_._545_._peg_._1775 or 1590_._545_._peg_._1778 or 1590_._545_._peg_._2188 or 1590_._545_._peg_._2297 or 1590_._545_._peg_._2551 or 1590_._545_._peg_._3177) and (1590_._545_._peg_._3175 or 1590_._545_._peg_._3308)) or (1590_._545_._peg_._2298 or 1590_._545_._peg_._3176 or 1590_._545_._peg_._3309)

22. Cadmium-translocating P-type ATPase (rxn05516_c), EC 3.6.3.3, 3.6.3.46, 3.A.3.-.-
   H2O [cytosol] + ATP [cytosol] + Cd2+ [cytosol] -> ADP [cytosol] + Phosphate [cytosol] + H+ [cytosol] + Cd2+ [extracellular]
   Genes: 1590_._545_._peg_._1426 or 1590_._545_._peg_._2258 or 1590_._545_._peg_._2437

23. ATP phosphohydrolase (glycerol-3-phosphate-importing) (rxn05158_c), EC 3.6.3.20, 7.6.2.j
   H2O [cytosol] + ATP [cytosol] + Glycerol-3-phosphate [extracellular] -> ADP [cytosol] + Phosphate [cytosol] + H+ [cytosol] + Glycerol-3-phosphate [cytosol]
   Genes: 1590_._545_._peg_._3068 or 1590_._545_._peg_._3067

24. H2Ot5 (rxn05319_c)
   H2O [cytosol] -> H2O [extracellular]

25. Na+/glutamate symport (rxn05298_c)
   L-Glutamate [extracellular] + Na+ [extracellular] <-> L-Glutamate [cytosol] + Na+ [cytosol]
   Genes: 1590_._545_._peg_._750

26. L-arabinose transport via proton symport (rxn05500_c)
   H+ [extracellular] + L-Arabinose [extracellular] <-> H+ [cytosol] + L-Arabinose [cytosol]
   Genes: 1590_._545_._peg_._2597

27. oligopeptide-transporting ATPase (rxn05539_c), EC 3.6.3.23, 3.A.1.5.-
   H2O [cytosol] + ATP [cytosol] + Cys-Gly [extracellular] -> ADP [cytosol] + Phosphate [cytosol] + H+ [cytosol] + Cys-Gly [cytosol]
   Genes: 1590_._545_._peg_._156 or 1590_._545_._peg_._158 or 1590_._545_._peg_._157 or (1590_._545_._peg_._1230 or 1590_._545_._peg_._1481 or 1590_._545_._peg_._1572 or 1590_._545_._peg_._1573 or 1590_._545_._peg_._160 or 1590_._545_._peg_._2939 or 1590_._545_._peg_._2960)

28. D-gluconate transport via proton symport, reversible (rxn05571_c)
   H+ [extracellular] + GLCN [extracellular] <-> H+ [cytosol] + GLCN [cytosol]
   Genes: 1590_._545_._peg_._171

29. Ammonia transport via diffusion (rxn05466_c)
   NH3 [extracellular] <-> NH3 [cytosol]
   Genes: 1590_._545_._peg_._1706

30. iron (II) transport via ABC system (rxn05555_c)
   H2O [cytosol] + ATP [cytosol] + Fe2+ [extracellular] -> ADP [cytosol] + Phosphate [cytosol] + H+ [cytosol] + Fe2+ [cytosol]
   Genes: 1590_._545_._peg_._329

31. oligopeptide-transporting ATPase (rxn05535_c), EC 3.6.3.23, 3.A.1.5.-
   H2O [cytosol] + ATP [cytosol] + Gly-Met [extracellular] -> ADP [cytosol] + Phosphate [cytosol] + H+ [cytosol] + Gly-Met [cytosol]
   Genes: 1590_._545_._peg_._156 or 1590_._545_._peg_._158 or 1590_._545_._peg_._157 or (1590_._545_._peg_._1230 or 1590_._545_._peg_._1481 or 1590_._545_._peg_._1572 or 1590_._545_._peg_._1573 or 1590_._545_._peg_._160 or 1590_._545_._peg_._2939 or 1590_._545_._peg_._2960)

32. phosphate-transporting ATPase (rxn05145_c), EC 3.6.3.27, 3.A.1.7.-, 7.3.2.1
   H2O [cytosol] + ATP [cytosol] + Phosphate [extracellular] <-> ADP [cytosol] + 2 Phosphate [cytosol] + H+ [cytosol]
   Genes: (1590_._545_._peg_._1266 or 1590_._545_._peg_._1267) and (1590_._545_._peg_._1270 or 1590_._545_._peg_._1280) and 1590_._545_._peg_._1268 and 1590_._545_._peg_._1269

33. nonpolar-amino-acid-transporting ATPase (rxn05219_c), EC 3.6.3.22
   H2O [cytosol] + ATP [cytosol] + L-Methionine [extracellular] -> ADP [cytosol] + Phosphate [cytosol] + L-Methionine [cytosol] + H+ [cytosol]
   Genes: (1590_._545_._peg_._1694 or 1590_._545_._peg_._2798 or 1590_._545_._peg_._449) and (1590_._545_._peg_._1696 or 1590_._545_._peg_._2797 or 1590_._545_._peg_._448)

34. cytochrome oxidase bo3 (ubiquinol-8: 2.5 protons) (rxn10113_c)
   0.5 O2 [cytosol] + 2.5 H+ [cytosol] + Ubiquinol-8 [cytosol] -> H2O [cytosol] + 2.5 H+ [extracellular] + Ubiquinone-8 [cytosol]
   Genes: 1590_._545_._peg_._1381 and 1590_._545_._peg_._1382

35. Choline ABC transport (rxn05184_c)
   H2O [cytosol] + ATP [cytosol] + Choline sulfate [extracellular] -> ADP [cytosol] + Phosphate [cytosol] + H+ [cytosol] + Choline sulfate [cytosol]
   Genes: 1590_._545_._peg_._2667

36. zinc transport via ABC system (rxn05150_c), EC 3.A.1.15.-, 7.2.2.s
   H2O [cytosol] + ATP [cytosol] + Zn2+ [extracellular] -> ADP [cytosol] + Phosphate [cytosol] + Zn2+ [cytosol] + H+ [cytosol]
   Genes: 1590_._545_._peg_._1801

37. choline transport via ABC system (rxn05159_c)
   H2O [cytosol] + ATP [cytosol] + Choline [extracellular] -> ADP [cytosol] + Phosphate [cytosol] + H+ [cytosol] + Choline [cytosol]
   Genes: 1590_._545_._peg_._2667

38. oligopeptide-transporting ATPase (rxn05533_c), EC 3.6.3.23, 3.A.1.5.-
   H2O [cytosol] + ATP [cytosol] + ala-L-asp-L [extracellular] -> ADP [cytosol] + Phosphate [cytosol] + H+ [cytosol] + ala-L-asp-L [cytosol]
   Genes: 1590_._545_._peg_._156 or 1590_._545_._peg_._158 or 1590_._545_._peg_._157 or (1590_._545_._peg_._1230 or 1590_._545_._peg_._1481 or 1590_._545_._peg_._1572 or 1590_._545_._peg_._1573 or 1590_._545_._peg_._160 or 1590_._545_._peg_._2939 or 1590_._545_._peg_._2960)

39. Gly-Phe ABC transporters (rxn12850_c), EC 3.A.1.5.-
   H2O [cytosol] + ATP [cytosol] + Gly-Phe [extracellular] -> ADP [cytosol] + Phosphate [cytosol] + H+ [cytosol] + Gly-Phe [cytosol]
   Genes: 1590_._545_._peg_._156 or 1590_._545_._peg_._158 or 1590_._545_._peg_._157 or (1590_._545_._peg_._1230 or 1590_._545_._peg_._1481 or 1590_._545_._peg_._1572 or 1590_._545_._peg_._1573 or 1590_._545_._peg_._160 or 1590_._545_._peg_._2939 or 1590_._545_._peg_._2960)

40. D-serine transport via proton symport (rxn05649_c), EC 2.A.3.1.-
   H+ [extracellular] + D-Serine [extracellular] <-> H+ [cytosol] + D-Serine [cytosol]
   Genes: 1590_._545_._peg_._2417 or 1590_._545_._peg_._2861 or 1590_._545_._peg_._649

41. SERt2 (rxn05307_c), EC 2.A.42.-.-
   L-Serine [extracellular] + H+ [extracellular] <-> L-Serine [cytosol] + H+ [cytosol]
   Genes: (1590_._545_._peg_._2417 or 1590_._545_._peg_._2861 or 1590_._545_._peg_._649) or 1590_._545_._peg_._1820

42. D-xylose transport in via proton symport (rxn05671_c)
   H+ [extracellular] + Xylose [extracellular] <-> H+ [cytosol] + Xylose [cytosol]
   Genes: 1590_._545_._peg_._2597 or (1590_._545_._peg_._1054 or 1590_._545_._peg_._1685)

43. ferrichrome transport via ABC system (rxn05188_c)
   H2O [cytosol] + ATP [cytosol] + Ferrichrome [extracellular] -> ADP [cytosol] + Phosphate [cytosol] + H+ [cytosol] + Ferrichrome [cytosol]
   Genes: 1590_._545_._peg_._2214

44. D-methionine transport via ABC system (rxn05183_c), EC 7.4.2.j
   H2O [cytosol] + ATP [cytosol] + D-Methionine [extracellular] -> ADP [cytosol] + Phosphate [cytosol] + H+ [cytosol] + D-Methionine [cytosol]
   Genes: (1590_._545_._peg_._1694 or 1590_._545_._peg_._2798 or 1590_._545_._peg_._449) and (1590_._545_._peg_._1696 or 1590_._545_._peg_._2797 or 1590_._545_._peg_._448)

45. Butyro-betaine ABC transport (rxn05193_c)
   H2O [cytosol] + ATP [cytosol] + Butyro-betaine [extracellular] -> ADP [cytosol] + Phosphate [cytosol] + H+ [cytosol] + Butyro-betaine [cytosol]
   Genes: 1590_._545_._peg_._1722 and 1590_._545_._peg_._1722 and 1590_._545_._peg_._1723

46. Gly-Cys ABC transporters (rxn12848_c), EC 3.A.1.5.-
   H2O [cytosol] + ATP [cytosol] + Gly-Cys [extracellular] -> ADP [cytosol] + Phosphate [cytosol] + H+ [cytosol] + Gly-Cys [cytosol]
   Genes: 1590_._545_._peg_._156 or 1590_._545_._peg_._158 or 1590_._545_._peg_._157 or (1590_._545_._peg_._1230 or 1590_._545_._peg_._1481 or 1590_._545_._peg_._1572 or 1590_._545_._peg_._1573 or 1590_._545_._peg_._160 or 1590_._545_._peg_._2939 or 1590_._545_._peg_._2960)

47. Xanthine ion-coupled transport (rxn05202_c), EC 2.A.40.-.-
   H+ [extracellular] + XAN [extracellular] <-> H+ [cytosol] + XAN [cytosol]
   Genes: 1590_._545_._peg_._3246

48. oligopeptide-transporting ATPase (rxn05547_c), EC 3.6.3.23, 3.A.1.5.-
   H2O [cytosol] + ATP [cytosol] + Gly-Gln [extracellular] -> ADP [cytosol] + Phosphate [cytosol] + H+ [cytosol] + Gly-Gln [cytosol]
   Genes: 1590_._545_._peg_._156 or 1590_._545_._peg_._158 or 1590_._545_._peg_._157 or (1590_._545_._peg_._1230 or 1590_._545_._peg_._1481 or 1590_._545_._peg_._1572 or 1590_._545_._peg_._1573 or 1590_._545_._peg_._160 or 1590_._545_._peg_._2939 or 1590_._545_._peg_._2960)

49. allantoin transport in via proton symport (rxn05682_c)
   H+ [extracellular] + Allantoin [extracellular] <-> H+ [cytosol] + Allantoin [cytosol]
   Genes: 1590_._545_._peg_._2445

50. riboflavin transport in via proton symport (rxn05645_c)
   H+ [extracellular] + Riboflavin [extracellular] <-> H+ [cytosol] + Riboflavin [cytosol]
   Genes: 1590_._545_._peg_._2122

51. D-alanine transport via proton symport (rxn05494_c), EC 2.A.3.1.-
   H+ [extracellular] + D-Alanine [extracellular] <-> H+ [cytosol] + D-Alanine [cytosol]
   Genes: (1590_._545_._peg_._2417 or 1590_._545_._peg_._2861 or 1590_._545_._peg_._649) or (1590_._545_._peg_._2417 or 1590_._545_._peg_._2861 or 1590_._545_._peg_._649)

52. D-galactose transport in via proton symport (rxn05566_c)
   H+ [extracellular] + Galactose [extracellular] <-> H+ [cytosol] + Galactose [cytosol]
   Genes: 1590_._545_._peg_._2597

53. cytosine transport in via proton symport (rxn05527_c)
   H+ [extracellular] + Cytosine [extracellular] <-> H+ [cytosol] + Cytosine [cytosol]
   Genes: 1590_._545_._peg_._2445

54. Na+/malate symporter (rxn05207_c)
   L-Malate [extracellular] + Na+ [extracellular] <-> L-Malate [cytosol] + Na+ [cytosol]
   Genes: 1590_._545_._peg_._2889 or 1590_._545_._peg_._947

55. a-ketoglutarate/malate translocator, extracellular (rxn09699_c)
   2-Oxoglutarate [cytosol] + L-Malate [extracellular] <-> 2-Oxoglutarate [extracellular] + L-Malate [cytosol]
   Genes: 1590_._545_._peg_._959

56. Transport of a-ketoglutarate, extracellular (rxn05493_c), EC 2.A.1.6.-
   2-Oxoglutarate [extracellular] + H+ [extracellular] <-> 2-Oxoglutarate [cytosol] + H+ [cytosol]
   Genes: 1590_._545_._peg_._2889 or 1590_._545_._peg_._947

57. Maltose permease MAL31 (rxn05605_c), EC 2.A.56.-.-
   H+ [extracellular] + L-Malate [extracellular] <-> H+ [cytosol] + L-Malate [cytosol]
   Genes: 1590_._545_._peg_._2889 or 1590_._545_._peg_._947

58. Thiamine transporter (rxn09657_c)
   H+ [extracellular] + Thiamin [extracellular] <-> H+ [cytosol] + Thiamin [cytosol]
   Genes: 1590_._545_._peg_._2445

59. L-lactate reversible transport via proton symport (rxn05602_c)
   H+ [extracellular] + L-Lactate [extracellular] <-> H+ [cytosol] + L-Lactate [cytosol]
   Genes: 1590_._545_._peg_._2864

60. L-lysine reversible transport via proton symport (rxn09674_c)
   L-Lysine [extracellular] + H+ [extracellular] <-> L-Lysine [cytosol] + H+ [cytosol]
   Genes: 1590_._545_._peg_._1025

61. Glycine betaine transport via ABC system (rxn05181_c), EC 3.A.1.12.-
   H2O [cytosol] + ATP [cytosol] + BET [extracellular] -> ADP [cytosol] + Phosphate [cytosol] + H+ [cytosol] + BET [cytosol]
   Genes: (1590_._545_._peg_._1722 and 1590_._545_._peg_._1722 and 1590_._545_._peg_._1723) or 1590_._545_._peg_._1723

62. Gly-Try ABC transporters (rxn12851_c), EC 3.A.1.5.-
   H2O [cytosol] + ATP [cytosol] + Gly-Tyr [extracellular] -> ADP [cytosol] + Phosphate [cytosol] + H+ [cytosol] + Gly-Tyr [cytosol]
   Genes: 1590_._545_._peg_._156 or 1590_._545_._peg_._158 or 1590_._545_._peg_._157 or (1590_._545_._peg_._1230 or 1590_._545_._peg_._1481 or 1590_._545_._peg_._1572 or 1590_._545_._peg_._1573 or 1590_._545_._peg_._160 or 1590_._545_._peg_._2939 or 1590_._545_._peg_._2960)

63. ATP phosphohydrolase (ferric-ion-transporting) (rxn05195_c), EC 3.6.3.30, 7.2.2.e
   H2O [cytosol] + ATP [cytosol] + fe3 [extracellular] -> ADP [cytosol] + Phosphate [cytosol] + H+ [cytosol] + fe3 [cytosol]

64. Proton sodium antiport (rxn05209_c)
   H+ [cytosol] + Na+ [extracellular] <-> H+ [extracellular] + Na+ [cytosol]
   Genes: (1590_._545_._peg_._1740 or 1590_._545_._peg_._757) or (1590_._545_._peg_._1119 or 1590_._545_._peg_._120 or 1590_._545_._peg_._1201 or 1590_._545_._peg_._3219) or (1590_._545_._peg_._1119 or 1590_._545_._peg_._120 or 1590_._545_._peg_._1201 or 1590_._545_._peg_._3219)

65. manganese transport in via proton symport (rxn05618_c), EC 2.A.55.-.-
   Mn2+ [extracellular] + H+ [extracellular] -> Mn2+ [cytosol] + H+ [cytosol]
   Genes: 1590_._545_._peg_._1631 or 1590_._545_._peg_._2312 or 1590_._545_._peg_._3044

66. cobalt transport in/out via permease (no H+) (rxn10474_c)
   Co2+ [cytosol] <-> Co2+ [extracellular]
   Genes: 1590_._545_._peg_._845

67. arsenobetaine transport in via ABC system (rxn05504_c)
   H2O [cytosol] + ATP [cytosol] + ARSENOBETAINE [extracellular] -> ADP [cytosol] + Phosphate [cytosol] + H+ [cytosol] + ARSENOBETAINE [cytosol]
   Genes: 1590_._545_._peg_._1722 and 1590_._545_._peg_._1722 and 1590_._545_._peg_._1723

68. L-methionine S-oxide transport via ABC system (rxn05613_c)
   H2O [cytosol] + ATP [cytosol] + L-Methionine S-oxide [extracellular] -> ADP [cytosol] + Phosphate [cytosol] + H+ [cytosol] + L-Methionine S-oxide [cytosol]
   Genes: (1590_._545_._peg_._1694 or 1590_._545_._peg_._2798 or 1590_._545_._peg_._449) and (1590_._545_._peg_._1696 or 1590_._545_._peg_._2797 or 1590_._545_._peg_._448)

69. Mercury (Hg+2) ABC transporter (rxn10343_c)
   H2O [cytosol] + ATP [cytosol] + Hg2+ [cytosol] -> ADP [cytosol] + Phosphate [cytosol] + H+ [cytosol] + Hg2+ [extracellular]
   Genes: 1590_._545_._peg_._1426 or 1590_._545_._peg_._2258 or 1590_._545_._peg_._2437

70. oligopeptide-transporting ATPase (rxn05544_c), EC 3.6.3.23, 3.A.1.5.-
   H2O [cytosol] + ATP [cytosol] + Ala-Leu [extracellular] -> ADP [cytosol] + Phosphate [cytosol] + H+ [cytosol] + Ala-Leu [cytosol]
   Genes: 1590_._545_._peg_._156 or 1590_._545_._peg_._158 or 1590_._545_._peg_._157 or (1590_._545_._peg_._1230 or 1590_._545_._peg_._1481 or 1590_._545_._peg_._1572 or 1590_._545_._peg_._1573 or 1590_._545_._peg_._160 or 1590_._545_._peg_._2939 or 1590_._545_._peg_._2960)

71. oligopeptide-transporting ATPase (rxn05537_c), EC 3.6.3.23
   H2O [cytosol] + ATP [cytosol] + gly-asp-L [extracellular] -> ADP [cytosol] + Phosphate [cytosol] + H+ [cytosol] + gly-asp-L [cytosol]
   Genes: 1590_._545_._peg_._156 or 1590_._545_._peg_._158 or 1590_._545_._peg_._157 or (1590_._545_._peg_._1230 or 1590_._545_._peg_._1481 or 1590_._545_._peg_._1572 or 1590_._545_._peg_._1573 or 1590_._545_._peg_._160 or 1590_._545_._peg_._2939 or 1590_._545_._peg_._2960)

72. cytochrome oxidase bd (menaquinol-8: 2 protons) (rxn10806_c)
   0.5 O2 [cytosol] + 2 H+ [cytosol] + Menaquinol 8 [cytosol] -> H2O [cytosol] + 2 H+ [extracellular] + Menaquinone 8 [cytosol]
   Genes: 1590_._545_._peg_._1381 or 1590_._545_._peg_._1382

73. monosaccharide-transporting ATPase (rxn05160_c), EC 3.6.3.17
   H2O [cytosol] + ATP [cytosol] + D-Ribose [extracellular] -> ADP [cytosol] + Phosphate [cytosol] + H+ [cytosol] + D-Ribose [cytosol]
   Genes: 1590_._545_._peg_._2983

74. Hypoxanthine ion-coupled transport (rxn05201_c)
   H+ [extracellular] + HYXN [extracellular] <-> H+ [cytosol] + HYXN [cytosol]
   Genes: 1590_._545_._peg_._1167 or 1590_._545_._peg_._3248

75. Crotono-betaine ABC transport (rxn05192_c)
   H2O [cytosol] + ATP [cytosol] + crotonobetaine [extracellular] -> ADP [cytosol] + Phosphate [cytosol] + H+ [cytosol] + crotonobetaine [cytosol]
   Genes: 1590_._545_._peg_._1722 and 1590_._545_._peg_._1722 and 1590_._545_._peg_._1723

76. Dipeptide transport via ABC system (gly-pro-L) (rxn05538_c), EC 3.A.1.5.-
   H2O [cytosol] + ATP [cytosol] + gly-pro-L [extracellular] -> ADP [cytosol] + Phosphate [cytosol] + H+ [cytosol] + gly-pro-L [cytosol]
   Genes: 1590_._545_._peg_._156 or 1590_._545_._peg_._158 or 1590_._545_._peg_._157 or (1590_._545_._peg_._1230 or 1590_._545_._peg_._1481 or 1590_._545_._peg_._1572 or 1590_._545_._peg_._1573 or 1590_._545_._peg_._160 or 1590_._545_._peg_._2939 or 1590_._545_._peg_._2960)

77. Gly-Leu ABC transporters (rxn12849_c), EC 3.A.1.5.-
   H2O [cytosol] + ATP [cytosol] + Gly-Leu [extracellular] -> ADP [cytosol] + Phosphate [cytosol] + H+ [cytosol] + Gly-Leu [cytosol]
   Genes: 1590_._545_._peg_._156 or 1590_._545_._peg_._158 or 1590_._545_._peg_._157 or (1590_._545_._peg_._1230 or 1590_._545_._peg_._1481 or 1590_._545_._peg_._1572 or 1590_._545_._peg_._1573 or 1590_._545_._peg_._160 or 1590_._545_._peg_._2939 or 1590_._545_._peg_._2960)

78. Biotin ABC transporter (rxn05223_c)
   H2O [cytosol] + ATP [cytosol] + BIOT [extracellular] -> ADP [cytosol] + Phosphate [cytosol] + H+ [cytosol] + BIOT [cytosol]
   Genes: 1590_._545_._peg_._1690

79. ABC-type manganese permease complex (rxn05149_c), EC 3.6.3.35, 3.A.1.15.-, 7.2.2.c
   H2O [cytosol] + ATP [cytosol] + Mn2+ [extracellular] -> ADP [cytosol] + Phosphate [cytosol] + Mn2+ [cytosol] + H+ [cytosol]
   Genes: 1590_._545_._peg_._950 and 1590_._545_._peg_._951 and 1590_._545_._peg_._952

80. O2 transport via diffusion (rxn05468_c)
   O2 [extracellular] <-> O2 [cytosol]

81. Dipeptide transport via ABC system (gly-glu) (rxn05534_c)
   H2O [cytosol] + ATP [cytosol] + gly-glu-L [extracellular] -> ADP [cytosol] + Phosphate [cytosol] + H+ [cytosol] + gly-glu-L [cytosol]
   Genes: 1590_._545_._peg_._156 or 1590_._545_._peg_._158 or 1590_._545_._peg_._157 or (1590_._545_._peg_._1230 or 1590_._545_._peg_._1481 or 1590_._545_._peg_._1572 or 1590_._545_._peg_._1573 or 1590_._545_._peg_._160 or 1590_._545_._peg_._2939 or 1590_._545_._peg_._2960)

82. oligopeptide-transporting ATPase (rxn05540_c), EC 3.6.3.23, 3.A.1.5.-
   H2O [cytosol] + ATP [cytosol] + Ala-Gln [extracellular] -> ADP [cytosol] + Phosphate [cytosol] + H+ [cytosol] + Ala-Gln [cytosol]
   Genes: 1590_._545_._peg_._156 or 1590_._545_._peg_._158 or 1590_._545_._peg_._157 or (1590_._545_._peg_._1230 or 1590_._545_._peg_._1481 or 1590_._545_._peg_._1572 or 1590_._545_._peg_._1573 or 1590_._545_._peg_._160 or 1590_._545_._peg_._2939 or 1590_._545_._peg_._2960)

83. Uracil permease (rxn05197_c), EC 2.A.40.-.-
   H+ [extracellular] + Uracil [extracellular] <-> H+ [cytosol] + Uracil [cytosol]
   Genes: 1590_._545_._peg_._2445 or 1590_._545_._peg_._431

84. ATP phosphohydrolase (polar-amino-acid-importing) (rxn05155_c), EC 3.6.3.21, 7.4.2.1
   H2O [cytosol] + ATP [cytosol] + L-Glutamine [extracellular] -> ADP [cytosol] + Phosphate [cytosol] + L-Glutamine [cytosol] + H+ [cytosol]
   Genes: 1590_._545_._peg_._1142

85. Dipeptide transport via ABC system (met-ala) (rxn05536_c), EC 3.A.1.5.-
   H2O [cytosol] + ATP [cytosol] + met-L-ala-L [extracellular] -> ADP [cytosol] + Phosphate [cytosol] + H+ [cytosol] + met-L-ala-L [cytosol]
   Genes: 1590_._545_._peg_._156 or 1590_._545_._peg_._158 or 1590_._545_._peg_._157 or (1590_._545_._peg_._1230 or 1590_._545_._peg_._1481 or 1590_._545_._peg_._1572 or 1590_._545_._peg_._1573 or 1590_._545_._peg_._160 or 1590_._545_._peg_._2939 or 1590_._545_._peg_._2960)

86. Dipeptide transport via ABC system (gly-asn) (rxn05546_c), EC 3.A.1.5.-
   H2O [cytosol] + ATP [cytosol] + gly-asn-L [extracellular] -> ADP [cytosol] + Phosphate [cytosol] + H+ [cytosol] + gly-asn-L [cytosol]
   Genes: 1590_._545_._peg_._156 or 1590_._545_._peg_._158 or 1590_._545_._peg_._157 or (1590_._545_._peg_._1230 or 1590_._545_._peg_._1481 or 1590_._545_._peg_._1572 or 1590_._545_._peg_._1573 or 1590_._545_._peg_._160 or 1590_._545_._peg_._2939 or 1590_._545_._peg_._2960)

87. Potassium uptake (rxn05206_c), EC 1.A.1.-.-
   K+ [extracellular] <-> K+ [cytosol]
   Genes: 1590_._545_._peg_._631

88. oligopeptide-transporting ATPase (rxn05543_c), EC 3.6.3.23, 3.A.1.5.-
   H2O [cytosol] + ATP [cytosol] + Ala-His [extracellular] -> ADP [cytosol] + Phosphate [cytosol] + H+ [cytosol] + Ala-His [cytosol]
   Genes: 1590_._545_._peg_._156 or 1590_._545_._peg_._158 or 1590_._545_._peg_._157 or (1590_._545_._peg_._1230 or 1590_._545_._peg_._1481 or 1590_._545_._peg_._1572 or 1590_._545_._peg_._1573 or 1590_._545_._peg_._160 or 1590_._545_._peg_._2939 or 1590_._545_._peg_._2960)

89. thiamine transport via ABC system (rxn05177_c), EC 7.6.2.p
   H2O [cytosol] + ATP [cytosol] + Thiamin [extracellular] -> ADP [cytosol] + Phosphate [cytosol] + H+ [cytosol] + Thiamin [cytosol]
   Genes: 1590_._545_._peg_._1589 and 1590_._545_._peg_._1590

90. CO2 transporter via diffusion (rxn05467_c)
   CO2 [extracellular] <-> CO2 [cytosol]

91. sulfate transport in via proton symport (rxn05651_c), EC 2.A.53.-.-
   Sulfate [extracellular] + H+ [extracellular] -> Sulfate [cytosol] + H+ [cytosol]

92. L-valine transport in via proton symport (rxn05669_c)
   H+ [extracellular] + L-Valine [extracellular] -> H+ [cytosol] + L-Valine [cytosol]

93. folate transport via proton simport (rxn05255_c)
   H+ [extracellular] + Folate [extracellular] -> H+ [cytosol] + Folate [cytosol]

94. Octadecanoate transport via proton symport (rxn10161_c)
   H+ [extracellular] + ocdca [extracellular] -> H+ [cytosol] + ocdca [cytosol]

95. calcium transport in/out via proton antiporter (rxn05514_c), EC 2.A.19.-.-
   Ca2+ [extracellular] + H+ [cytosol] -> Ca2+ [cytosol] + H+ [extracellular]

96. Pantothenate sodium symporter (rxn10180_c)
   PAN [extracellular] + Na+ [extracellular] -> PAN [cytosol] + Na+ [cytosol]

97. NADH dehydrogenase (demethylmenaquinone-8 & 2.8 protons) (rxn10124_c), EC 1.6.5.3
   NAD [cytosol] + 2.8 H+ [extracellular] + 2-Demethylmenaquinol 8 [cytosol] -> NADH [cytosol] + 3.8 H+ [cytosol] + 2-Demethylmenaquinone 8 [cytosol]

98. Heme transport via ABC system (rxn05148_c)
   H2O [cytosol] + ATP [cytosol] + Heme [extracellular] -> ADP [cytosol] + Phosphate [cytosol] + Heme [cytosol] + H+ [cytosol]

99. Branched chain amino acid:H+ symporter (Isoleucine) (rxn05244_c)
   H+ [extracellular] + L-Isoleucine [extracellular] -> H+ [cytosol] + L-Isoleucine [cytosol]

100. spermidine transport via ABC system (rxn05175_c), EC 3.6.3.31
   H2O [cytosol] + ATP [cytosol] + Spermidine [extracellular] -> ADP [cytosol] + Phosphate [cytosol] + H+ [cytosol] + Spermidine [cytosol]

101. Menaquinone transport (rxn12664_c)
   Menaquinone 7 [extracellular] -> Menaquinone 7 [cytosol]

102. chlorideion transport out via diffusion (rxn10473_c)
   Cl- [extracellular] -> Cl- [cytosol]

103. NMN permease (rxn10181_c)
   Nicotinamide ribonucleotide [extracellular] -> Nicotinamide ribonucleotide [cytosol]

104. ATP-dependent permease AUS1 (rxn12860_c)
   Lanosterol [extracellular] -> Lanosterol [cytosol]

105. Copper transport via ABC system (rxn10481_c)
   H2O [cytosol] + ATP [cytosol] + Cu2+ [extracellular] -> ADP [cytosol] + Phosphate [cytosol] + Cu2+ [cytosol] + H+ [cytosol]
   Genes: 1590_._545_._peg_._1426 or 1590_._545_._peg_._2258 or 1590_._545_._peg_._2437

106. Copper-transporting ATPase (rxn05528_c), EC 3.6.3.-, 3.6.3.4, 3.A.3.-.-
   H2O [cytosol] + ATP [cytosol] + Cu2+ [cytosol] -> ADP [cytosol] + Phosphate [cytosol] + Cu2+ [extracellular] + H+ [cytosol]
   Genes: 1590_._545_._peg_._1426 or 1590_._545_._peg_._2258 or 1590_._545_._peg_._2437

107. Mg2+-importing ATPase (rxn10571_c), EC 3.6.3.2, 7.2.2.m
   H2O [cytosol] + ATP [cytosol] + Mg [extracellular] -> ADP [cytosol] + Phosphate [cytosol] + H+ [cytosol] + Mg [cytosol]

108. magnesium transport in/out via permease (no H+) (rxn05616_c), EC 1.A.35.-.-
   Mg [cytosol] <-> Mg [extracellular]
   Genes: 1590_._545_._peg_._845